One subsystem of SRR9219986.asm1 (Gibbons-Lab/2021_microbiome_course_data), a genome-scale metabolic model of an organism or community that the file does not name: 3 reactions and 11 genes.
The model file names no subsystems; reactions are grouped by the subsystem or pathway that their identifiers have in BiGG, VMH, KEGG or MetaCyc, so a group may be only a fragment of its pathway.

1. Alcohol dehydrogenase  glycerol  NADP, EC 1.1.1.2, 1.1.1.21, 1.1.1.372, 1.1.1.72
   D-Glyceraldehyde + H+ + NADPH <-> Glycerol + NADP+  (cytosol)
   Genes: k141_143_58 or k141_154_1 or k141_172_156 or k141_33_55 or k141_49_76 or k141_68_24

2. Dihydroxyacetone kinase, EC 2.7.1.29
   ATP + Dihydroxyacetone -> ADP + Dihydroxyacetone phosphate + H+  (cytosol)
   Genes: k141_105_18 or k141_175_24

3. D-Glyceraldehyde dehydrogenase, EC 1.2.1.3
   D-Glyceraldehyde + H2O + NAD+ -> (R)-Glycerate + 2 H+ + NADH  (cytosol)
   Genes: k141_143_56 or k141_172_132 or k141_68_7

Subsystem: Glycerolipid metabolism